Starch and sucrose metabolism in Bacteroidales bacterium UBA4318
Subsystem of 1950565.0 (lanl/friendlyNets), a genome-scale metabolic model of Bacteroidales bacterium UBA4318. It holds 10 reactions and 17 genes.
The model file names no subsystems; reactions are grouped by the subsystem or pathway that their identifiers have in BiGG, VMH, KEGG or MetaCyc, so a group may be only a fragment of its pathway.

1. Trehalose-6-phosphate phosphohydrolase, EC 3.1.3.12
   Trehalose 6-phosphate + H2O => Phosphate + TRHL  (cytosol)
   Genes: MDA3824172.1

2. alpha,alpha-Trehalose:orthophosphate beta-D-glucosyltransferase, EC 2.4.1.64
   TRHL + Phosphate <=> beta-D-Glucose 1-phosphate + D-Glucose  (cytosol)
   Genes: MDA3823898.1

3. Amylomaltase (maltotetraose), EC 2.4.1.25, 2.4.1.8, 3.2.1.20
   Maltose + Maltotetraose <=> D-Glucose + Maltopentaose  (cytosol)
   Genes: MDA3824108.1

4. Maltose:phosphate 1-beta-D-glucosyltransferase, EC 2.4.1.8
   Phosphate + Maltose <=> D-Glucose + beta-D-Glucose 1-phosphate  (cytosol)
   Genes: MDA3823898.1 or MDA3824313.1 or MDA3822625.1 or MDA3823230.1

5. Amylomaltase (maltopentaose), EC 2.4.1.25, 2.4.1.8, 3.2.1.20
   Maltose + Maltopentaose <=> Maltohexaose + D-Glucose  (cytosol)
   Genes: MDA3824108.1

6. Amylomaltase (maltotriose), EC 2.4.1.25, 2.4.1.8, 3.2.1.20
   Amylotriose + Maltose <=> D-Glucose + Maltotetraose  (cytosol)
   Genes: MDA3824108.1

7. Maltodextrin glucosidase (maltotriose), EC 2.4.1.8, 3.2.1.20
   H2O + Amylotriose <=> D-Glucose + Maltose  (cytosol)
   Genes: MDA3822001.1 or MDA3824023.1 or MDA3821205.1

8. cellobiose:phosphate alpha-D-glucosyltransferase, EC 2.4.1.20
   Phosphate + CELB <=> D-Glucose + Glucose-1-phosphate  (cytosol)
   Genes: MDA3823926.1

9. maltose glucohydrolase, EC 3.2.1.20
   Maltose + H2O => 2 D-Glucose  (cytosol)
   Genes: MDA3822001.1 or MDA3824023.1 or MDA3821205.1 or MDA3824070.1

10. cellobiose glucohydrolase, EC 3.2.1.21, 3.2.1.74
   CELB + H2O => 2 D-Glucose  (cytosol)
   Genes: MDA3821091.1 or MDA3822967.1 or MDA3822707.1 or MDA3821273.1 or MDA3823423.1 or MDA3822194.1

Genes: MDA3822001.1, MDA3824023.1, MDA3821205.1, MDA3824070.1, MDA3824108.1, MDA3823898.1, MDA3824313.1, MDA3822625.1, MDA3823230.1, MDA3824172.1, MDA3821091.1, MDA3822967.1, MDA3822707.1, MDA3821273.1, MDA3823423.1, MDA3822194.1, MDA3823926.1